Cofactor and Prosthetic Group Biosynthesis in an organism or community that the file does not name
Subsystem of GintestinalisAssemblageADH (maureencarey/paradigm), a genome-scale metabolic model of an organism or community that the file does not name. It holds 32 reactions and 28 genes.
The model file names no subsystems; reactions are grouped by the subsystem or pathway that their identifiers have in BiGG, VMH, KEGG or MetaCyc, so a group may be only a fragment of its pathway.

- 5'-Deoxyadenosine + H2O -> 5'-deoxyribose + Adenine in the cytosol. 5'-deoxyadenosine nuclosidase, encoded by DHA2_151989-t26_1-p1 or DHA2_4059-t26_1-p1.
- D-Erythrose 4-phosphate + H2O + Nicotinamide adenine dinucleotide -> 4-Phospho-D-erythronate + 2 H+ + Nicotinamide adenine dinucleotide - reduced in the cytosol. Erythrose 4-phosphate dehydrogenase (EC 1.2.1.72), encoded by DHA2_17043-t26_1-p1 or DHA2_6687-t26_1-p1.
- ATP + L-Glutamate + TRNA (Glu) -> AMP + L-Glutamyl-tRNA(Glu) + Diphosphate in the cytosol. Glutamyl-tRNA synthetase (EC 6.1.1.24, 6.1.1.17), encoded by DHA2_86681-t26_1-p1.
- Oxidized glutathione + H+ + Nicotinamide adenine dinucleotide phosphate - reduced -> 2 Reduced glutathione + Nicotinamide adenine dinucleotide phosphate in the cytosol. Glutathione oxidoreductase (EC 1.8.1.7), encoded by DHA2_33769-t26_1-p1.
- ATP + Nicotinamide adenine dinucleotide -> ADP + H+ + Nicotinamide adenine dinucleotide phosphate in the cytosol. NAD kinase (EC 2.7.1.23), encoded by DHA2_17316-t26_1-p1.
- H2O + Nicotinamide -> Nicotinate + Ammonium in the cytosol. Nicotinamidase (EC 3.5.1.19), encoded by DHA2_154718-t26_1-p1.
- ATP + H2O + Nicotinate + 5-Phospho-alpha-D-ribose 1-diphosphate -> ADP + Nicotinate D-ribonucleotide + Phosphate + Diphosphate in the cytosol. Nicotinic acid mononucleotide pyrophosphorylase (EC 6.3.4.21), encoded by DHA2_9038-t26_1-p1.
- ATP + (R)-Pantothenate -> D-4'-Phosphopantothenate + ADP + H+ in the cytosol. Pantothenate kinase (EC 2.7.1.33), encoded by DHA2_152036-t26_1-p1.
- ATP + L-Cysteine + 1-deoxy-D-xylulose 5-phosphate + L-Tyrosine -> 4-Hydroxy-benzyl alcohol + 4-Methyl-5-(2-phosphoethyl)-thiazole + L-Alanine + AMP + CO2 + H2O + H+ + Diphosphate in the cytosol. Thiazole phosphate synthesis, encoded by (DHA2_12853-t26_1-p1 and DHA2_14519-t26_1-p1) or (DHA2_12853-t26_1-p1 and DHA2_9088-t26_1-p1) or DHA2_10661-t26_1-p1 or DHA2_12853-t26_1-p1 or DHA2_14519-t26_1-p1.
- L-Alanine + Pimeloyl-[acyl-carrier protein] -> 8-Amino-7-oxononanoate + Acyl carrier protein + CO2 in the cytosol. 8-amino-7-oxononanoate synthase (EC 2.3.1.47), encoded by DHA2_150155-t26_1-p1.
- L-Alanine + H+ + Pimeloyl-CoA -> 8-Amino-7-oxononanoate + CO2 + Coenzyme A in the cytosol. 8-amino-7-oxononanoate synthase (EC 2.3.1.47), encoded by DHA2_14374-t26_1-p1.
- ATP + Dephospho-CoA -> ADP + Coenzyme A + H+ in the cytosol. Dephospho-CoA kinase (EC 2.7.1.24), encoded by DHA2_16483-t26_1-p1.
- H+ + Nicotinamide adenine dinucleotide phosphate - reduced + Riboflavin -> Nicotinamide adenine dinucleotide phosphate + Reduced riboflavin in the cytosol. Flavin reductase (EC 1.5.1.41, 1.5.1.30), encoded by DHA2_15897-t26_1-p1.
- FMN + H+ + Nicotinamide adenine dinucleotide phosphate - reduced -> Reduced FMN + Nicotinamide adenine dinucleotide phosphate in the cytosol. FMN reductase (EC 1.5.1.39, 1.5.1.-, 1.5.1.38), encoded by DHA2_15897-t26_1-p1.
- Isopentenyl diphosphate -> Dimethylallyl diphosphate in the cytosol. Isopentenyl-diphosphate D-isomerase (EC 5.3.3.2), encoded by DHA2_154541-t26_1-p1.
- H2O + O2 + Pyridoxamine 5'-phosphate -> Hydrogen peroxide + Ammonium + Pyridoxal 5'-phosphate in the cytosol. Pyridoxamine 5'-phosphate oxidase (EC 1.4.3.5), encoded by DHA2_151412-t26_1-p1.
- Farnesyl diphosphate + 8 Isopentenyl diphosphate -> 8 Diphosphate + Undecaprenyl diphosphate in the cytosol. Undecaprenyl diphosphate synthase (EC 2.5.1.31), encoded by DHA2_150349-t26_1-p1.
- Flavin adenine dinucleotide oxidized + H+ + Nicotinamide adenine dinucleotide phosphate - reduced -> Flavin adenine dinucleotide reduced + Nicotinamide adenine dinucleotide phosphate in the cytosol. FAD reductase (EC 1.5.1.45, 1.5.1.30), encoded by DHA2_15897-t26_1-p1.
- 2-Amino-4-hydroxy-6-(erythro-1,2,3-trihydroxypropyl)dihydropteridine triphosphate + H2O -> Dihydroneopterin monophosphate + H+ + Diphosphate in the cytosol. Dihydroneopterin triphosphate pyrophosphatase (EC 3.6.1.67), encoded by DHA2_153145-t26_1-p1 or DHA2_39843-t26_1-p1 or DHA2_4204-t26_1-p1.
- Dihydroneopterin monophosphate + H2O -> Dihydroneopterin + Phosphate in the cytosol. Dihydroneopterin monophosphate dephosphorylase (EC 3.6.1.-), encoded by DHA2_153145-t26_1-p1 or DHA2_39843-t26_1-p1 or DHA2_7953-t26_1-p1.
- ATP + Deamino-NAD+ + Ammonium -> AMP + H+ + Nicotinamide adenine dinucleotide + Diphosphate in the cytosol. NAD synthase (nh3) (EC 6.3.5.1, 6.3.1.5), encoded by DHA2_31530-t26_1-p1.
- O2 + Pyridoxine 5'-phosphate -> Hydrogen peroxide + Pyridoxal 5'-phosphate in the cytosol. Pyridoxine 5'-phosphate oxidase (EC 1.4.3.5), encoded by DHA2_151412-t26_1-p1.
- ATP + Coenzyme A + O-Succinylbenzoate -> AMP + Diphosphate + O-Succinylbenzoyl-CoA in the cytosol. O-succinylbenzoate-CoA ligase (EC 6.2.1.26), encoded by DHA2_9062-t26_1-p1.
- 4 H+ + IscU with bound [4Fe-4S] cluster -> [4Fe-4S] iron-sulfur cluster + IscU scaffold protein in the cytosol. ISC [4Fe-4S] Transfer, encoded by DHA2_15196-t26_1-p1.
- Flavin adenine dinucleotide reduced + 2 Fe2+ + 2 IscS with bound sulfur + IscU scaffold protein -> Flavin adenine dinucleotide oxidized + 6 H+ + 2 IscS sulfur acceptor protein + IscU with bound [2Fe-2S] cluster in the cytosol. ISC [2Fe-2S] Synthesis, encoded by (DHA2_14519-t26_1-p1 and DHA2_15196-t26_1-p1) or DHA2_14519-t26_1-p1 or DHA2_15196-t26_1-p1.
- L-Cysteine + IscS sulfur acceptor protein -> L-Alanine + IscS with bound sulfur in the cytosol. ISC Cysteine desulfuration, encoded by DHA2_14519-t26_1-p1.
- IscS with bound sulfur + MoaD Protein with bound AMP + Nicotinamide adenine dinucleotide - reduced -> AMP + IscS sulfur acceptor protein + MoaD Protein with thiocarboxylate + Nicotinamide adenine dinucleotide in the cytosol. MoaD sulfuration (nadh, assumed), encoded by DHA2_14519-t26_1-p1.
- Flavin adenine dinucleotide reduced + 2 Fe2+ + 2 IscS with bound sulfur + IscU with bound [2Fe-2S] cluster -> Flavin adenine dinucleotide oxidized + 6 H+ + 2 IscS sulfur acceptor protein + IscU with two bound [2Fe-2S] clusters in the cytosol. ISC [2Fe-2S] Synthesis II, encoded by (DHA2_14519-t26_1-p1 and DHA2_15196-t26_1-p1) or DHA2_14519-t26_1-p1 or DHA2_15196-t26_1-p1.
- Flavin adenine dinucleotide reduced + 2 H+ + IscU with two bound [2Fe-2S] clusters -> Flavin adenine dinucleotide oxidized + IscU with bound [4Fe-4S] cluster in the cytosol. ISC [4Fe-4S] Reduction, encoded by DHA2_15196-t26_1-p1.
- [2Fe-1S] desulfurated iron-sulfur cluster + IscS with bound sulfur + IscU scaffold protein -> 4 H+ + IscS sulfur acceptor protein + IscU with bound [2Fe-2S] cluster in the cytosol. ISC [2Fe-2S] regeneration, encoded by (DHA2_14519-t26_1-p1 and DHA2_15196-t26_1-p1) or DHA2_14519-t26_1-p1 or DHA2_15196-t26_1-p1.
- 4 H+ + IscU with bound [2Fe-2S] cluster -> [2Fe-2S] iron-sulfur cluster + IscU scaffold protein in the cytosol. ISC [2Fe-2S] Transfer, encoded by DHA2_15196-t26_1-p1.
- ATP + Dehydroglycine + 1-deoxy-D-xylulose 5-phosphate + H+ + IscS with bound sulfur + Nicotinamide adenine dinucleotide phosphate - reduced -> 4-Methyl-5-(2-phosphoethyl)-thiazole + AMP + CO2 + 2 H2O + IscS sulfur acceptor protein + Nicotinamide adenine dinucleotide phosphate + Diphosphate in the cytosol. Thiazole phosphate synthesis, encoded by (DHA2_12853-t26_1-p1 and DHA2_14519-t26_1-p1) or DHA2_12853-t26_1-p1 or DHA2_14519-t26_1-p1.

Genes: DHA2_151989-t26_1-p1, DHA2_4059-t26_1-p1, DHA2_17043-t26_1-p1, DHA2_6687-t26_1-p1, DHA2_86681-t26_1-p1, DHA2_33769-t26_1-p1, DHA2_15196-t26_1-p1, DHA2_14519-t26_1-p1, DHA2_17316-t26_1-p1, DHA2_154718-t26_1-p1, DHA2_152036-t26_1-p1, DHA2_12853-t26_1-p1, DHA2_9088-t26_1-p1, DHA2_10661-t26_1-p1, DHA2_150155-t26_1-p1, DHA2_153145-t26_1-p1, DHA2_39843-t26_1-p1, DHA2_7953-t26_1-p1, DHA2_16483-t26_1-p1, DHA2_15897-t26_1-p1, DHA2_154541-t26_1-p1, DHA2_9038-t26_1-p1, DHA2_151412-t26_1-p1, DHA2_150349-t26_1-p1, DHA2_14374-t26_1-p1, DHA2_4204-t26_1-p1, DHA2_31530-t26_1-p1, DHA2_9062-t26_1-p1